Path2Models BMID000000140545: Pantothenate and CoA biosynthesis
Organism: Haloferax volcanii (strain ATCC 29605 / DSM 3757 / JCM 8879 / NBRC 14742 / NCIMB 2012 / VKM B-1768 / DS2)
16 reactions and 31 genes.
The model assigns no subsystems; reactions are grouped by the KEGG pathway of their KEGG reaction, so a group may be only a fragment of its pathway. Arrows are two-way because the pipeline did not curate directions.

reaction | equation | compartment | EC | gene rule | PMID
pyruvate:pyruvate acetaldehydetransferase (decarboxylating) | H(+) + 2 pyruvate <-> CO(2) + 2-acetyllactate | intracellular | 2.2.1.6, 4.1.3.18 | ilvN or ilvB or HVO_RS04205 or MetaCyc_GCOK_3551_MONOMER or MetaCyc_GCOK_1511_MONOMER or MetaCyc_GCOK_1512_MONOMER | -
2,3-Dihydroxy-3-methylbutanoate:NADP+ oxidoreductase (isomerizing) | H(+) + 2-acetyllactate + NADPH <-> NADP(+) + 2,3-dihydroxy-3-methylbutanoate | intracellular | 1.1.1.86 | ilvC or MetaCyc_GCOK_1510_MONOMER | -
2,3-Dihydroxy-3-methylbutanoate hydro-lyase | 2,3-dihydroxy-3-methylbutanoate <-> H2O + 3-methyl-2-oxobutanoate | intracellular | 4.2.1.9 | ilvD or MetaCyc_GCOK_2650_MONOMER | -
L-Valine:2-oxoglutarate aminotransferase | 3-methyl-2-oxobutanoate + L-glutamate <-> L-valine zwitterion + 2-oxoglutarate | intracellular | 2.6.1.42, 2.6.1.6 | HVO_RS06285 or HVO_RS08105 or MetaCyc_GCOK_335_MONOMER | -
5,10-Methylenetetrahydrofolate:3-methyl-2-oxobutanoate hydroxymethyltransferase | (6R)-5,10-methylenetetrahydrofolate + H2O + 3-methyl-2-oxobutanoate <-> (6S)-5,6,7,8-tetrahydrofolate + 2-dehydropantoate | intracellular | 2.1.2.11 | panB or MetaCyc_GCOK_2707_MONOMER | -
(R)-Pantoate:NADP+ 2-oxidoreductase | H(+) + NADPH + 2-dehydropantoate <-> NADP(+) + (R)-pantoate | intracellular | 1.1.1.169 | HVO_RS05025 or MetaCyc_GCOK_68_MONOMER | -
ATP:(R)-pantoate 4-phosphotransferase | H(+) + (R)-4-phosphonatopantoate + ADP <-> ATP + (R)-pantoate | intracellular | 2.7.1.169 | HVO_RS07945 or MetaCyc_GCOK_678_MONOMER | -
N-[(R)-4'-Phosphopantothenoyl]-L-cysteine carboxy-lyase | H(+) + N-[(R)-4-phosphonatopantothenoyl]-L-cysteinate <-> CO(2) + D-pantetheine 4'-phosphate | intracellular | 4.1.1.36 | coaBC or MetaCyc_GCOK_1066_MONOMER | -
ATP:pantetheine-4'-phosphate adenylyltransferase | H(+) + ATP + D-pantetheine 4'-phosphate <-> diphosphate(3-) + 3'-dephospho-CoA(2-) | intracellular | 2.7.7.3 | HVO_RS12710 or MetaCyc_GCOK_1669_MONOMER | -
Dephospho-CoA nucleotidohydrolase | H2O + 3'-dephospho-CoA(2-) <-> 2 H(+) + AMP + D-pantetheine 4'-phosphate | intracellular | 3.6.1.9 | HVO_RS12710 | -
ATP:dephospho-CoA 3'-phosphotransferase | H(+) + CoA + ADP <-> ATP + 3'-dephospho-CoA(2-) | intracellular | 2.7.1.24 | - | -
(R)-4'-Phosphopantothenate:L-cysteine ligase | H(+) + diphosphate(3-) + AMP + N-[(R)-4-phosphonatopantothenoyl]-L-cysteinate <-> ATP + (R)-4'-phosphopantothenate + L-cysteine zwitterion | intracellular | 6.3.2.5 | coaBC | -
(R)-4'-Phosphopantothenate:L-cysteine ligase | (R)-4'-phosphopantothenate + L-cysteine zwitterion + CTP(3-) <-> H(+) + diphosphate(3-) + CMP + N-[(R)-4-phosphonatopantothenoyl]-L-cysteinate | intracellular | 6.3.2.5 | coaBC or MetaCyc_GCOK_1066_MONOMER | -
(R)-4-phosphopantoate:beta-alanine ligase (AMP-forming) | H(+) + diphosphate(3-) + AMP + (R)-4'-phosphopantothenate <-> beta-alanine zwitterion + (R)-4-phosphonatopantoate + ATP | intracellular | 6.3.2.36 | HVO_RS07940 or MetaCyc_GCOK_677_MONOMER | -
5,6-Dihydrouracil:NAD+ oxidoreductase | H(+) + NADH(2-) + uracil <-> 5,6-dihydrouracil + NAD(+) | intracellular | 1.3.1.1 | MetaCyc_GCOK_2481_MONOMER | -
5,6-Dihydrouracil amidohydrolase | H2O + 5,6-dihydrouracil <-> H(+) + N-carbamoyl-beta-alaninate | intracellular | 3.5.2.2 | HVO_RS03210 or HVO_RS04400 or HVO_RS01460 or MetaCyc_GCOK_3957_MONOMER or MetaCyc_GCOK_3327_MONOMER | -

Genes: HVO_RS03210, HVO_RS04400, HVO_RS01460, MetaCyc_GCOK_3957_MONOMER, MetaCyc_GCOK_3327_MONOMER, HVO_RS06285, HVO_RS08105, MetaCyc_GCOK_335_MONOMER, ilvD, MetaCyc_GCOK_2650_MONOMER, ilvN, ilvB, HVO_RS04205, MetaCyc_GCOK_3551_MONOMER, MetaCyc_GCOK_1511_MONOMER, MetaCyc_GCOK_1512_MONOMER, coaBC, MetaCyc_GCOK_1066_MONOMER, HVO_RS05025, MetaCyc_GCOK_68_MONOMER, panB, MetaCyc_GCOK_2707_MONOMER, ilvC, MetaCyc_GCOK_1510_MONOMER, HVO_RS12710, MetaCyc_GCOK_1669_MONOMER, HVO_RS07940, MetaCyc_GCOK_677_MONOMER, HVO_RS07945, MetaCyc_GCOK_678_MONOMER, MetaCyc_GCOK_2481_MONOMER